# Cardiolipin Biosynthesis CL(i-12:0/i-17:0/i-18:0/i-12:0) (SMP0052899, PW053807)

Organism: Homo sapiens
Category: Disease

## Summary
Cardiolipin (CL) is an important component of the inner mitochondrial membrane where it constitutes about 20% of the total lipid composition. It is essential for the optimal function of numerous enzymes that are involved in mitochondrial energy metabolism. (Wikipedia) Cardiolipin biosynthesis occurs mainly in the mitochondria, but there also exists an alternative synthesis route for CDP-diacylglycerol that takes place in the endoplasmic reticulum. This second route may supplement this pathway. All membrane-localized enzymes are coloured dark green in the image. First, dihydroxyacetone phosphate (or glycerone phosphate) from glycolysis is used by the cytosolic enzyme glycerol-3-phosphate dehydrogenase [NAD(+)] to synthesize sn-glycerol 3-phosphate. Second, the mitochondrial outer membrane enzyme glycerol-3-phosphate acyltransferase esterifies an acyl-group to the sn-1 position of sn-glycerol 3-phosphate to form 1-acyl-sn-glycerol 3-phosphate (lysophosphatidic acid or LPA). Third, the enzyme 1-acyl-sn-glycerol-3-phosphate acyltransferase converts LPA into phosphatidic acid (PA or 1,2-diacyl-sn-glycerol 3-phosphate) by esterifying an acyl-group to the sn-2 position of the glycerol backbone. PA is then transferred to the inner mitochondrial membrane to continue cardiolipin synthesis. Fourth, magnesium-dependent phosphatidate cytidylyltransferase catalyzes the conversion of PA into CDP-diacylglycerol. Fifth, CDP-diacylglycerol--glycerol-3-phosphate 3-phosphatidyltransferase synthesizes phosphatidylglycerophosphate (PGP). Sixth, phosphatidylglycerophosphatase and protein-tyrosine phosphatase dephosphorylates PGP to form phosphatidylglycerol (PG). Last, cardiolipin synthase catalyzes the synthesis of cardiolipin by transferring a phosphatidyl group from a second CDP-diacylglycerol to PG. It requires a divalent metal cation cofactor. Newly synthesized cardiolipins undergo remodeling, a process carried out by the enzyme tafazzin. A mutated tafazzin gene disrupts this post-synthetic remodeling and causes Barth syndrome (BTHS), an X-linked human disease (PMID: 16973164). BTHS patients seem to lack acyl specificity and consequently, many potential cardiolipin species can exist (PMID: 16226238).

## Reactions and transport
1. NADH + Dihydroxyacetone phosphate + Hydrogen Ion => NAD + Glycerol 3-phosphate; catalyst: Glycerol-3-phosphate dehydrogenase [NAD(+)], cytoplasmic (GPD1)
2. Isododecanoyl-CoA + Glycerol 3-phosphate => Coenzyme A + LPA(i-12:0/0:0); catalyst: Glycerol-3-phosphate acyltransferase 1, mitochondrial (GPAM)
3. LPA(i-12:0/0:0) + Isoheptadecanoyl-CoA => Coenzyme A + PA(i-12:0/i-17:0); catalyst: 1-acyl-sn-glycerol-3-phosphate acyltransferase epsilon (AGPAT5)
4. Cytidine triphosphate + PA(i-12:0/i-17:0) => CDP-DG(i-12:0/i-17:0) + Pyrophosphate; catalyst: Phosphatidate cytidylyltransferase 2 (CDS2); EC 2.7.7.41
5. CDP-DG(i-12:0/i-17:0) + Glycerol 3-phosphate => Cytidine monophosphate + PGP(i-12:0/i-17:0); catalyst: CDP-diacylglycerol--glycerol-3-phosphate 3-phosphatidyltransferase, mitochondrial (PGS1); EC 2.7.8.5
6. PGP(i-12:0/i-17:0) + Water => PG(i-12:0/i-17:0) + Phosphate; catalyst: Phosphatidylglycerophosphatase and protein-tyrosine phosphatase 1 (PTPMT1)
7. CDP-DG(i-18:0/i-12:0) + PG(i-12:0/i-17:0) => Cytidine monophosphate + CL(i-12:0/i-17:0/i-18:0/i-12:0); catalyst: Cardiolipin synthase (CRLS1)

## Linked pathways
Glycolysis via Dihydroxyacetone phosphate

## Proteins
Phosphatidate cytidylyltransferase 2 (CDS2, O95674); Cardiolipin synthase (CRLS1, Q9UJA2); CDP-diacylglycerol--glycerol-3-phosphate 3-phosphatidyltransferase, mitochondrial (PGS1, Q32NB8); Glycerol-3-phosphate acyltransferase 1, mitochondrial (GPAM, Q9HCL2); Glycerol-3-phosphate dehydrogenase [NAD(+)], cytoplasmic (GPD1, P21695); Phosphatidylglycerophosphatase and protein-tyrosine phosphatase 1 (PTPMT1, Q8WUK0); 1-acyl-sn-glycerol-3-phosphate acyltransferase epsilon (AGPAT5, Q9NUQ2)

## Metabolites
CDP-DG(i-12:0/i-17:0); CDP-DG(i-18:0/i-12:0); CL(i-12:0/i-17:0/i-18:0/i-12:0); Coenzyme A; Cytidine monophosphate; Cytidine triphosphate; Dihydroxyacetone phosphate; Glycerol 3-phosphate; Hydrogen Ion; Isododecanoyl-CoA; Isoheptadecanoyl-CoA; LPA(i-12:0/0:0); NAD; NADH; PA(i-12:0/i-17:0); PG(i-12:0/i-17:0); PGP(i-12:0/i-17:0); Phosphate; Pyrophosphate; Water

## References
PMID 16678169, PMID 21173190, PMID 22409430, PMID 18238778, PMID 16460752, PMID 24549054, PMID 7772607, PMID 14702039, PMID 17974005